# Nucleotide metabolism - Sphingorhabdus lacus
KEGG pathway slaa01232
Organism: Sphingorhabdus lacus (Prokaryotes > Bacteria > Alphaproteobacteria > Sphingorhabdus)
Projected from a reference pathway through KEGG orthologs, so not all of it need apply to this organism.
Only part of this genome's gene assignments is listed here.
Class: Pathway map

Deoxyribonucleotide biosynthesis, ADP/GDP/CDP/UDP => dATP/dGTP/dCTP/dUTP (module M00053, complete in this genome):
1. ADP => dADP. dADP + Thioredoxin disulfide + H2O <=> Thioredoxin + ADP (R02017, EC 1.17.4.1). Catalysed by ribonucleoside-diphosphate reductase alpha chain: EUU25_15550; ribonucleoside-diphosphate reductase beta chain: EUU25_15545.
2. dADP <=> dATP. ATP + dADP <=> ADP + dATP (R01137, EC 2.7.4.6). Catalysed by nucleoside-diphosphate kinase: EUU25_05805.
3. New starting compound: GDP => dGDP. dGDP + Thioredoxin disulfide + H2O <=> GDP + Thioredoxin (R02019, EC 1.17.4.1). Catalysed by ribonucleoside-diphosphate reductase alpha chain: EUU25_15550; ribonucleoside-diphosphate reductase beta chain: EUU25_15545.
4. dGDP <=> dGTP. ATP + dGDP <=> ADP + dGTP (R01857, EC 2.7.4.6). Catalysed by nucleoside-diphosphate kinase: EUU25_05805.
5. New starting compound: CDP => dCDP. dCDP + Thioredoxin disulfide + H2O <=> Thioredoxin + CDP (R02024, EC 1.17.4.1). Catalysed by ribonucleoside-diphosphate reductase alpha chain: EUU25_15550; ribonucleoside-diphosphate reductase beta chain: EUU25_15545.
6. dCDP <=> dCTP. ATP + dCDP <=> ADP + dCTP (R02326, EC 2.7.4.6). Catalysed by nucleoside-diphosphate kinase: EUU25_05805.
7. New starting compound: UDP <=> dUDP. dUDP + Thioredoxin disulfide + H2O <=> Thioredoxin + UDP (R02018, EC 1.17.4.1). Catalysed by ribonucleoside-diphosphate reductase alpha chain: EUU25_15550; ribonucleoside-diphosphate reductase beta chain: EUU25_15545.
8. dUDP <=> dUTP. ATP + dUDP <=> ADP + dUTP (R02331, EC 2.7.4.6). Catalysed by nucleoside-diphosphate kinase: EUU25_05805.

Pyrimidine deoxyribonucleotide biosynthesis, UDP => dTTP (module M00938, complete in this genome):
1. UDP <=> dUDP. Reaction R02018 (EUU25_15550, EUU25_15545), as in step 7 of module M00053.
2. dUDP <=> dUTP. Reaction R02331 (EUU25_05805), as in step 8 of module M00053.
3. dUTP => dUMP. dUTP + H2O <=> dUMP + Diphosphate (R02100, EC 3.6.1.23). Catalysed by dUTP diphosphatase: EUU25_01270.
4. dUMP => dTMP. dUMP + 5,10-Methylenetetrahydrofolate <=> Dihydrofolate + dTMP (R02101, EC 2.1.1.45). Catalysed by thymidylate synthase: thyA (EUU25_04465).
5. dTMP => dTDP. ATP + dTMP <=> ADP + dTDP (R02094, EC 2.7.4.9). Catalysed by dTMP kinase: tmk (EUU25_03825).
6. dTDP <=> dTTP. ATP + dTDP <=> ADP + dTTP (R02093, EC 2.7.4.6). Catalysed by nucleoside-diphosphate kinase: EUU25_05805.

Guanine ribonucleotide biosynthesis, IMP => GDP,GTP (module M00050, complete in this genome):
1. IMP => Xanthosine 5'-phosphate. IMP + NAD+ + H2O <=> Xanthosine 5'-phosphate + NADH + H+ (R01130, EC 1.1.1.205). Catalysed by IMP dehydrogenase: guaB (EUU25_05595).
2. Xanthosine 5'-phosphate => GMP. ATP + Xanthosine 5'-phosphate + Ammonia <=> AMP + Diphosphate + GMP (R01230, EC 6.3.5.2). Catalysed by GMP synthase (glutamine-hydrolysing): guaA (EUU25_13845). Alternatively: ATP + Xanthosine 5'-phosphate + L-Glutamine + H2O <=> AMP + Diphosphate + GMP + L-Glutamate (R01231, EC 6.3.5.2). Catalysed by GMP synthase (glutamine-hydrolysing): guaA.
3. GMP <=> GDP. ATP + GMP <=> ADP + GDP (R00332, EC 2.7.4.8). Catalysed by guanylate kinase: EUU25_02845.
4. GDP <=> GTP. ATP + GDP <=> ADP + GTP (R00330, EC 2.7.4.6). Catalysed by nucleoside-diphosphate kinase: EUU25_05805.

Pyrimidine ribonucleotide biosynthesis, UMP => UDP/UTP,CDP/CTP (module M00052, complete in this genome):
1. UMP <=> UDP. ATP + UMP <=> ADP + UDP (R00158, EC 2.7.4.22). Catalysed by uridylate kinase: EUU25_03310.
2. UDP <=> UTP. ATP + UDP <=> ADP + UTP (R00156, EC 2.7.4.6). Catalysed by nucleoside-diphosphate kinase: EUU25_05805.
3. UTP => CTP. ATP + UTP + Ammonia <=> ADP + Orthophosphate + CTP (R00571, EC 6.3.4.2). Catalysed by CTP synthase: EUU25_04170. Alternatively: ATP + UTP + L-Glutamine + H2O <=> ADP + Orthophosphate + CTP + L-Glutamate (R00573, EC 6.3.4.2). Catalysed by CTP synthase: EUU25_04170.
4. CTP <=> CDP. ATP + CDP <=> ADP + CTP (R00570, EC 2.7.4.6). Catalysed by nucleoside-diphosphate kinase: EUU25_05805.

Adenine ribonucleotide biosynthesis, IMP => ADP,ATP (module M00049, complete in this genome):
1. IMP => N6-(1,2-Dicarboxyethyl)-AMP. GTP + IMP + L-Aspartate <=> GDP + Orthophosphate + N6-(1,2-Dicarboxyethyl)-AMP (R01135, EC 6.3.4.4). Catalysed by adenylosuccinate synthase: EUU25_01725.
2. N6-(1,2-Dicarboxyethyl)-AMP => AMP. N6-(1,2-Dicarboxyethyl)-AMP <=> Fumarate + AMP (R01083, EC 4.3.2.2). Catalysed by adenylosuccinate lyase: EUU25_03575.
3. AMP <=> ADP. ATP + AMP <=> 2 ADP (R00127, EC 2.7.4.3). Catalysed by adenylate kinase: EUU25_14560.
4. ADP <=> ATP. ATP + NDP <=> ADP + Nucleoside triphosphate (R00331, EC 2.7.4.6). Catalysed by nucleoside-diphosphate kinase: EUU25_05805.

Adenine ribonucleotide degradation, AMP => Urate (module M00958, partly present):
1. AMP => IMP. Reaction R00181.
2. IMP => Inosine. IMP + H2O <=> Inosine + Orthophosphate (R01126, EC 3.1.3.5). Catalysed by 5'/3'-nucleotidase: surE (EUU25_02600).
3. From the substrate of step 1: AMP => Adenosine. AMP + H2O <=> Adenosine + Orthophosphate (R00183, EC 3.1.3.5). Catalysed by 5'/3'-nucleotidase: surE.
4. Adenosine => Inosine. Adenosine + H2O <=> Inosine + Ammonia (R01560, EC 3.5.4.4). Catalysed by purine-nucleoside/S-methyl-5'-thioadenosine phosphorylase / adenosine deaminase: pgeF (EUU25_15300).
5. Inosine <=> Hypoxanthine. Inosine + Orthophosphate <=> Hypoxanthine + alpha-D-Ribose 1-phosphate (R01863, EC 2.4.2.1). Catalysed by purine-nucleoside/S-methyl-5'-thioadenosine phosphorylase / adenosine deaminase: pgeF.
6. Hypoxanthine => Xanthine. Reaction R01768 or R01769.
7. Xanthine => Urate. Reaction R02103 or R02107.

Guanine ribonucleotide degradation, GMP => Urate (module M00959, partly present):
1. GMP => Guanosine. GMP + H2O <=> Guanosine + Orthophosphate (R01227, EC 3.1.3.5). Catalysed by 5'/3'-nucleotidase: surE.
2. Guanosine <=> Guanine. Guanosine + Orthophosphate <=> Guanine + alpha-D-Ribose 1-phosphate (R02147, EC 2.4.2.1). Catalysed by purine-nucleoside/S-methyl-5'-thioadenosine phosphorylase / adenosine deaminase: pgeF.
3. Guanine => Xanthine. Reaction R01676.
4. Xanthine => Urate. Reaction R02103 or R02107.

Further reactions:
AMP => Adenine. AMP + H2O <=> Adenine + D-Ribose 5-phosphate (R00182, EC 3.2.2.4). Catalysed by AMP nucleosidase: EUU25_05165.
Adenine <=> AMP. AMP + Diphosphate <=> Adenine + 5-Phospho-alpha-D-ribose 1-diphosphate (R00190, EC 2.4.2.7). Catalysed by adenine phosphoribosyltransferase: EUU25_09580.
dGTP => Deoxyguanosine. dGTP + H2O <=> Deoxyguanosine + Triphosphate (R01856, EC 3.1.5.1). Catalysed by dGTPase: EUU25_06625.
dGMP => Deoxyguanosine. dGMP + H2O <=> Deoxyguanosine + Orthophosphate (R01968, EC 3.1.3.5). Catalysed by 5'/3'-nucleotidase: surE.
dGMP <=> dGDP. ATP + dGMP <=> ADP + dGDP (R02090, EC 2.7.4.8). Catalysed by guanylate kinase: EUU25_02845.
UMP => Uridine. UMP + H2O <=> Uridine + Orthophosphate (R00963, EC 3.1.3.5). Catalysed by 5'/3'-nucleotidase: surE.
CMP => Cytidine. CMP + H2O <=> Cytidine + Orthophosphate (R00511, EC 3.1.3.5). Catalysed by 5'/3'-nucleotidase: surE.
CMP <=> CDP. ATP + CMP <=> ADP + CDP (R00512, EC 2.7.4.25). Catalysed by CMP/dCMP kinase: EUU25_15400.
Cytidine => Uridine. Cytidine + H2O <=> Uridine + Ammonia (R01878, EC 3.5.4.5). Catalysed by cytidine deaminase: EUU25_01060.
dUMP => dUDP. ATP + dUMP <=> ADP + dUDP (R02098, EC 2.7.4.9). Catalysed by dTMP kinase: tmk.
dUMP => Deoxyuridine. dUMP + H2O <=> Deoxyuridine + Orthophosphate (R02102, EC 3.1.3.5). Catalysed by 5'/3'-nucleotidase: surE.
Deoxyuridine => dUMP. ATP + Deoxyuridine <=> ADP + dUMP (R02099, EC 2.7.1.21). Catalysed by thymidine kinase: EUU25_04840.
dCMP => Deoxycytidine. dCMP + H2O <=> Deoxycytidine + Orthophosphate (R01664, EC 3.1.3.5). Catalysed by 5'/3'-nucleotidase: surE.
dCMP <=> dCDP. ATP + dCMP <=> ADP + dCDP (R01665, EC 2.7.4.25). Catalysed by CMP/dCMP kinase: EUU25_15400.
Deoxycytidine => Deoxyuridine. Deoxycytidine + H2O <=> Deoxyuridine + Ammonia (R02485, EC 3.5.4.5). Catalysed by cytidine deaminase: EUU25_01060.
dCTP => dUTP. dCTP + H2O <=> dUTP + Ammonia (R02325, EC 3.5.4.13). Catalysed by dCTP deaminase: EUU25_01055.
dTMP => Thymidine. dTMP + H2O <=> Thymidine + Orthophosphate (R01569, EC 3.1.3.5). Catalysed by 5'/3'-nucleotidase: surE.
Thymidine => dTMP. ATP + Thymidine <=> ADP + dTMP (R01567, EC 2.7.1.21). Catalysed by thymidine kinase: EUU25_04840.
Thymidine <=> Thymine. Thymidine + Orthophosphate <=> Thymine + 2-Deoxy-D-ribose 1-phosphate (R01570, EC 2.4.2.4). Catalysed by thymidine phosphorylase: EUU25_06200.
dTTP => dTMP. dTTP + H2O <=> dTMP + Diphosphate (R11323, EC 3.6.1.9). Catalysed by nucleoside triphosphate diphosphatase: EUU25_03800.
Adenosine <=> Adenine. Adenosine + Orthophosphate <=> Adenine + alpha-D-Ribose 1-phosphate (R01561, EC 2.4.2.1). Catalysed by purine-nucleoside/S-methyl-5'-thioadenosine phosphorylase / adenosine deaminase: pgeF.
Xanthosine 5'-phosphate => Xanthosine. Xanthosine 5'-phosphate + H2O <=> Xanthosine + Orthophosphate (R02719, EC 3.1.3.5). Catalysed by 5'/3'-nucleotidase: surE.
ATP => AMP. ATP + H2O <=> AMP + Diphosphate (R00087, EC 3.6.1.9). Catalysed by nucleoside triphosphate diphosphatase: EUU25_03800.
GTP => GMP. GTP + H2O <=> GMP + Diphosphate (R00426, EC 3.6.1.9). Catalysed by nucleoside triphosphate diphosphatase: EUU25_03800.
UTP => UMP. UTP + H2O <=> UMP + Diphosphate (R00662, EC 3.6.1.9). Catalysed by nucleoside triphosphate diphosphatase: EUU25_03800.
CTP => CMP. CTP + H2O <=> CMP + Diphosphate (R00515, EC 3.6.1.9). Catalysed by nucleoside triphosphate diphosphatase: EUU25_03800.
XTP => Xanthosine 5'-phosphate. XTP + H2O <=> Xanthosine 5'-phosphate + Diphosphate (R02720, EC 3.6.1.66). Catalysed by XTP/dITP diphosphohydrolase: rdgB (EUU25_07755).
dIDP <=> dITP. ATP + dIDP <=> ADP + dITP (R03530, EC 2.7.4.6). Catalysed by nucleoside-diphosphate kinase: EUU25_05805.
dITP => 2'-Deoxyinosine 5'-phosphate. dITP + H2O <=> 2'-Deoxyinosine 5'-phosphate + Diphosphate (R03531, EC 3.6.1.66). Catalysed by XTP/dITP diphosphohydrolase: rdgB.
2'-Deoxyinosine 5'-phosphate => Deoxyinosine. 2'-Deoxyinosine 5'-phosphate + H2O <=> Deoxyinosine + Orthophosphate (R12958, EC 3.1.3.5). Catalysed by 5'/3'-nucleotidase: surE.
IDP <=> ITP. ATP + IDP <=> ADP + ITP (R00722, EC 2.7.4.6). Catalysed by nucleoside-diphosphate kinase: EUU25_05805.
dAMP <=> dADP. ATP + dAMP <=> ADP + dADP (R01547, EC 2.7.4.3). Catalysed by adenylate kinase: EUU25_14560.
dAMP => Deoxyadenosine. dAMP + H2O <=> Deoxyadenosine + Orthophosphate (R02088, EC 3.1.3.5). Catalysed by 5'/3'-nucleotidase: surE.

Modules complete in this genome:
Adenine ribonucleotide biosynthesis, IMP => ADP,ATP (M00049)
Guanine ribonucleotide biosynthesis, IMP => GDP,GTP (M00050)
Pyrimidine ribonucleotide biosynthesis, UMP => UDP/UTP,CDP/CTP (M00052)
Deoxyribonucleotide biosynthesis, ADP/GDP/CDP/UDP => dATP/dGTP/dCTP/dUTP (M00053)
Pyrimidine deoxyribonucleotide biosynthesis, UDP => dTTP (M00938)
